Organism: Saccharomyces cerevisiae
Category: Metabolite Pathway / Metabolic

## Summary
The biosynthesis of cardiolipin (CL) begins in the endoplasmic reticulum. Glycerone phosphate interacts with an NADPH resulting in the release of NADP and glycerol 3-phosphate. Glycerol 3-phosphate reacts with glycerol-3-phosphate O-acyltransferase resulting in the release of 1-acyl-sn-glycerol 3-phosphate (lysophosphatidic acid or LysoPA). The resulting compound reacts with an acyl-CoA via lysophosphatidate acyltransferase, resulting in the release of a phosphatidic acid (PA or 1,2-diacyl-sn-glycerol 3-phosphate). Phosphatidic acid is transported to the mitochondrial outer membrane. Once in, it gets transported into the mitochondrial inner membrane. The phosphatidic acid reacts with cytidine triphosphate through a phosphatidate cytidyltransferase resulting in the release of a CDP-diacylglycerol (CDP-DG). The resulting compound reacts with a glycerol 3-phosphate through a CDP-diacylglycerol-glycerol-3-phosphate 3-phosphatidyltransferase resulting in the release of cytidine monophosphate and phosphatidylglycerophosphate (PGP). PGP reacts with phosphatidylglycerophosphatase GEP4 resulting in the release of phosphatidylglycerol (PG). PG reacts with a CDP-DG through a cardiolipin synthase resulting in the release of CL and cytidine monophosphate. Cardiolipin remodelling begins with the removal of an acyl chain to form 1-monolysocardiolipin (1-MLCL) via the lipase Cld1p. This is followed by the enzyme Taz1p transferring an acyl chain from a phospholipid (e.g. phosphatidylcholine) to reform cardiolipin.

## Proteins
Glycerol-3-phosphate O-acyltransferase 2 (GPT2, P36148); Glycerol-3-phosphate O-acyltransferase 1 (SCT1, P32784); acyl-CoA:lyso-phospholipid acyltransferase (ALE1, Q08548); Probable 1-acyl-sn-glycerol-3-phosphate acyltransferase (SLC1, P33333); Lipase 4 (TGL4, P36165); Lysophosphatidic acid:oleoyl-CoA acyltransferase 1 (LOA1, Q06508); Lipase 5 (TGL5, Q12043); CDP-diacylglycerol--glycerol-3-phosphate 3-phosphatidyltransferase (PGS1, P25578); Phosphatidate cytidylyltransferase, mitochondrial (TAM41, P53230); Phosphatidylglycerophosphatase GEP4, mitochondrial (GEP4, P38812); Protein UPS1, mitochondrial (UPS1, Q05776); Mitochondrial distribution and morphology protein 34 (MDM34, P53083); Phosphatidate cytidylyltransferase (CDS1, P38221); Mitochondrial distribution and morphology protein 35 (MDM35, O60200); Maintenance of mitochondrial morphology protein 1 (MMM1, P41800); Mitochondrial distribution and morphology protein 10 (MDM10, P18409); Mitochondrial distribution and morphology protein 12 (MDM12, Q92328); Cardiolipin synthase (CMP-forming) (CRD1, Q07560); lipase Cldp1 (CENPK1137D_3078, N1P9W4); transacylase Taz1p (CENPK1137D_1833, N1NWI7)

## Metabolites
(2E)-Hexadecenoyl-CoA; 1-MLCL(0:0/16:0/16:0/16:0); 1-palmitoylglycerol 3-phosphate; 2-MLCL(16:0/16:0/16:0/0:0); CDP-DG(14:0/14:1(11Z)); CDP-DG(14:1(9Z)/28:0); CL(14:0/14:1(11Z)/14:1(9Z)/28:0); Coenzyme A; Cytidine monophosphate; Cytidine triphosphate; Glycerol 3-phosphate; Glycerone phosphate; Hydrogen Ion; NADP; NADPH; PA(14:0/14:1(11Z)); PG(16:0/16:0); PGP(16:0/16:0); Palmityl-CoA; Phosphate; Pyrophosphate; Water

## Reactions and transport
1. Hydrogen Ion + Glycerone phosphate + NADPH => NADP + Glycerol 3-phosphate
2. (2E)-Hexadecenoyl-CoA + Glycerol 3-phosphate => Coenzyme A + 1-palmitoylglycerol 3-phosphate; enzyme: Glycerol-3-phosphate O-acyltransferase (GPT2, SCT1)
3. Palmityl-CoA + 1-palmitoylglycerol 3-phosphate => Coenzyme A + PA(14:0/14:1(11Z)); enzyme: oleoyl-CoA: lysophosphatidate acyltransferase (LOA1, ALE1, TGL4, SLC1, TGL5)
4. Transport: PA(14:0/14:1(11Z)) [Mitochondrial Outer Membrane] => PA(14:0/14:1(11Z)) [Inner Membrane]; transporter: Ups1/Mdm35p heterodimer (UPS1, MDM35)
5. Transport: PA(14:0/14:1(11Z)) [Endoplasmic Reticulum] => PA(14:0/14:1(11Z)) [Mitochondrial Outer Membrane]; transporter: ERMES COMPLEX (MMM1, MDM12, MDM10, MDM34)
6. PA(14:0/14:1(11Z)) + Cytidine triphosphate + Hydrogen Ion => CDP-DG(14:0/14:1(11Z)) + Pyrophosphate; enzyme: Phosphatidate cytidylyltransferase (CDS1, TAM41); EC 2.7.7.41
7. CDP-DG(14:0/14:1(11Z)) + Glycerol 3-phosphate => Cytidine monophosphate + PGP(16:0/16:0) + Hydrogen Ion; enzyme: CDP-diacylglycerol--glycerol-3-phosphate 3-phosphatidyltransferase (PGS1); EC 2.7.8.5
8. Water + PGP(16:0/16:0) => PG(16:0/16:0) + Phosphate; enzyme: Phosphatidylglycerophosphatase GEP4, mitochondrial (GEP4); EC 3.1.3.27
9. PG(16:0/16:0) + CDP-DG(14:1(9Z)/28:0) => Cytidine monophosphate + CL(14:0/14:1(11Z)/14:1(9Z)/28:0) + Hydrogen Ion; enzyme: Cardiolipin synthase (CMP-forming) (CRD1); EC 2.7.8.41
10. CL(14:0/14:1(11Z)/14:1(9Z)/28:0) => CL(14:0/14:1(11Z)/14:1(9Z)/28:0) (the change is not specified)
11. CL(14:0/14:1(11Z)/14:1(9Z)/28:0) => 1-MLCL(0:0/16:0/16:0/16:0); enzyme: lipase Cldp1 (CENPK1137D_3078)
12. 1-MLCL(0:0/16:0/16:0/16:0) => 2-MLCL(16:0/16:0/16:0/0:0)
13. 2-MLCL(16:0/16:0/16:0/0:0) => 2-MLCL(16:0/16:0/16:0/0:0) (the change is not specified)
14. 2-MLCL(16:0/16:0/16:0/0:0) => CL(14:0/14:1(11Z)/14:1(9Z)/28:0); enzyme: transacylase Taz1p (CENPK1137D_1833)

## References
PMID 8196651, PMID 7961476, PMID 15210723, PMID 7476212, PMID 8789261, PMID 9169874, PMID 11544256, PMID 8196765, PMID 24374639, PMID 7608137, PMID 1332308, PMID 8972579, PMID 8203164

Pathway: Cardiolipin Biosynthesis CL(14:0/14:1(11Z)/14:1(9Z)/28:0) (SMP0007446, PW008304)